The Consensus Genome-Scale Metabolic Model of Yeast (hongzhonglu/digital_cell_course): Glycolysis / gluconeogenesis
Organism: Saccharomyces cerevisiae S288C
25 reactions and 40 genes.

1. aldehyde dehydrogenase (acetylaldehyde, NAD) (r_0174), EC 1.2.1.5
   acetaldehyde + H2O + NAD -> acetate + 2 H+ + NADH  (mitochondrion)
   Genes: ALD4 [YOR374W]
   Evidence: PMID 15256563

2. D-fructose 1-phosphate D-glyceraldehyde-3-phosphate-lyase (r_0322), EC 4.1.2.13
   D-fructose 1-phosphate <-> D-glyceraldehyde + dihydroxyacetone phosphate  (cytoplasm)
   Genes: FBA1 [YKL060C]

3. fructose-bisphosphate aldolase (r_0450), EC 4.1.2.13
   D-fructose 1,6-bisphosphate <-> dihydroxyacetone phosphate + glyceraldehyde 3-phosphate  (cytoplasm)
   Genes: FBA1 [YKL060C]
   Evidence: PMID 8435847

4. sedoheptulose 1,7-bisphosphate D-glyceraldehyde-3-phosphate-lyase (r_0990), EC 4.1.2.13
   sedoheptulose 1,7-bisphosphate <-> D-erythrose 4-phosphate + dihydroxyacetone phosphate  (cytoplasm)
   Genes: FBA1 [YKL060C]

5. triose-phosphate isomerase (r_1054), EC 5.3.1.1
   dihydroxyacetone phosphate <-> glyceraldehyde 3-phosphate  (cytoplasm)
   Genes: TPI1 [YDR050C]
   Evidence: PMID 6759603

6. glyceraldehyde-3-phosphate dehydrogenase (r_0486), EC 1.2.1.12
   glyceraldehyde 3-phosphate + NAD + phosphate <-> 1,3-bisphospho-D-glycerate + H+ + NADH  (cytoplasm)
   Genes: TDH3 [YGR192C] or TDH1 [YJL052W] or TDH2 [YJR009C]
   Evidence: PMID 3905788

7. diphosphoglyceromutase (r_0356), EC 5.4.2.11
   1,3-bisphospho-D-glycerate <-> 2,3-bisphospho-D-glyceric acid + H+  (cytoplasm)
   Genes: GPM1 [YKL152C]
   Evidence: PMID 6313356

8. phosphoglycerate kinase (r_0892), EC 2.7.2.3
   1,3-bisphospho-D-glycerate + ADP <-> 3-phosphonato-D-glycerate(3-) + ATP  (cytoplasm)
   Genes: PGK1 [YCR012W]
   Evidence: PMID 6347186

9. phosphoglycerate mutase (r_0893), EC 5.4.2.11
   3-phosphonato-D-glycerate(3-) <-> 2-phospho-D-glyceric acid  (cytoplasm)
   Genes: YOR283W or GPM1 [YKL152C]
   Evidence: PMID 3033435

10. enolase (r_0366), EC 4.2.1.11
   2-phospho-D-glyceric acid <-> H2O + phosphoenolpyruvate  (cytoplasm)
   Genes: ERR2 [YPL281C] or ENO1 [YGR254W] or ENO2 [YHR174W] or ERR3 [YMR323W] or ERR1 [YOR393W]
   Evidence: PMID 7520111

11. pyruvate kinase (r_0962), EC 2.7.1.40
   ADP + H+ + phosphoenolpyruvate -> ATP + pyruvate  (cytoplasm)
   Genes: CDC19 [YAL038W] or PYK2 [YOR347C]
   Evidence: PMID 6185493

12. pyruvate decarboxylase (r_0959), EC 4.1.1.-, 4.1.1.1, 4.1.1.43, 4.1.1.74
   H+ + pyruvate -> acetaldehyde + CO2  (cytoplasm)
   Genes: PDC6 [YGR087C] or PDC1 [YLR044C] or PDC5 [YLR134W]

13. aldehyde dehydrogenase (acetaldehyde, NADP) (r_0173), EC 1.2.1.4
   acetaldehyde + H2O + NADP(+) -> acetate + 2 H+ + NADPH  (cytoplasm)
   Genes: ALD6 [YPL061W]
   Evidence: PMID 15256563

14. pyruvate decarboxylase (acetoin-forming) (r_0960), EC 4.1.1.-, 4.1.1.1, 4.1.1.43, 4.1.1.74
   acetaldehyde + H+ + pyruvate -> (R)-acetoin + CO2  (cytoplasm)
   Genes: PDC6 [YGR087C] or PDC1 [YLR044C] or PDC5 [YLR134W]
   Evidence: PMID 12902239

15. alcohol dehydrogenase, (acetaldehyde to ethanol) (r_2115), EC 1.1.1.1
   acetaldehyde + H+ + NADH -> ethanol + NAD  (cytoplasm)
   Genes: ADH5 [YBR145W] or ADH1 [YOL086C]
   Evidence: PMID 12499363

16. acetaldehyde dehydrogenase (r_2116), EC 1.2.1.3
   acetaldehyde + H2O + NAD -> acetate + 2 H+ + NADH  (cytoplasm)
   Genes: HFD1 [YMR110C] or ALD2 [YMR170C] or ALD5 [YER073W] or ALD4 [YOR374W]
   Note: MetaNetX ID curated (PR #220) | KEGG ID curated (PR #220) | model.S(601,851) curated (PR #222)

17. hexokinase (D-fructose:ATP) (r_0533), EC 2.7.1.1
   ATP + D-fructose -> ADP + D-fructose 6-phosphate + H+  (cytoplasm)
   Genes: NGK1 [YLR446W] or HXK1 [YFR053C] or HXK2 [YGL253W]

18. glucose-6-phosphate isomerase (r_0467), EC 5.3.1.9
   D-glucose 6-phosphate <-> D-fructose 6-phosphate  (cytoplasm)
   Genes: PGI1 [YBR196C]
   Evidence: PMID 8435847
   Note: alternative MetaNetX ID MNXR130328 (PR #220)

19. phosphofructokinase (r_0886), EC 2.7.1.11
   ATP + D-fructose 6-phosphate -> ADP + D-fructose 1,6-bisphosphate + H+  (cytoplasm)
   Genes: PFK1 [YGR240C] and PFK2 [YMR205C]
   Evidence: PMID 3007939

20. hexokinase (D-glucose:ATP) (r_0534), EC 2.7.1.1, 2.7.1.2
   ATP + D-glucose -> ADP + D-glucose 6-phosphate + H+  (cytoplasm)
   Genes: NGK1 [YLR446W] or GLK1 [YCL040W] or HXK1 [YFR053C] or HXK2 [YGL253W] or EMI2 [YDR516C]
   Evidence: PMID 6394965

21. hexokinase (D-mannose:ATP) (r_0535), EC 2.7.1.1
   ATP + D-mannose -> ADP + D-mannose 6-phosphate + H+  (cytoplasm)
   Genes: NGK1 [YLR446W] or HXK1 [YFR053C] or HXK2 [YGL253W]

22. phosphoenolpyruvate carboxykinase (r_0884), EC 4.1.1.49
   ATP + oxaloacetate -> ADP + CO2 + phosphoenolpyruvate  (cytoplasm)
   Genes: PCK1 [YKR097W]

23. phosphofructokinase (s7p) (r_0887), EC 2.7.1.11
   ATP + sedoheptulose 7-phosphate -> ADP + H+ + sedoheptulose 1,7-bisphosphate  (cytoplasm)
   Genes: PFK1 [YGR240C] and PFK2 [YMR205C]

24. pyruvate dehydrogenase (r_0961), EC 1.2.4.1, 1.8.1.4, 2.3.1.12
   CoA + NAD + pyruvate -> acetyl-CoA + CO2 + NADH  (mitochondrion)
   Genes: PDB1 [YBR221C] and PDA1 [YER178W] and LPD1 [YFL018C] and PDX1 [YGR193C] and LAT1 [YNL071W]
   Evidence: PMID 8433986

25. alpha-D-Glucose 6-phosphate ketol-isomerase (r_4288), EC 5.1.3.15
   alpha-D-Glucose 6-phosphate <-> beta-D-Glucose 6-phosphate  (cytoplasm)
   Genes: YMR099C
   Note: added after new annotation (PR #142)

Genes: ALD6, ALD4, FBA1, GPM1, ERR2, ENO1, ENO2, ERR3, ERR1, PGI1, TDH3, TDH1, TDH2, NGK1, HXK1, HXK2, GLK1, EMI2, PCK1, PFK1, PFK2, PGK1, YOR283W, PDC6, PDC1, PDC5, PDB1, PDA1, LPD1, PDX1, LAT1, CDC19, PYK2, TPI1, ADH5, ADH1, HFD1, ALD2, ALD5, YMR099C